Achromobacter xylosoxidans GCA_022444285.1 (cristalzucsd/Achromobacter_xylosoxidans): Anaplerotic Reactions
Organism: Achromobacter xylosoxidans
8 reactions and 12 genes.
The model file names no subsystems; reactions are grouped by the subsystem or pathway that their identifiers have in BiGG, VMH, KEGG or MetaCyc, so a group may be only a fragment of its pathway.

1. Inorganic triphosphatase (PPA2), EC 3.6.1.25
   Inorganic triphosphate + H2O -> H+ + Phosphate + Diphosphate  (cytoplasm)
   Genes: G_MCH1988926__46__1 or G_MCH1986830__46__1

2. Inorganic diphosphatase (PPA), EC 3.6.1.1
   Diphosphate + H2O -> H+ + 2 Phosphate  (cytoplasm)
   Genes: G_MCH1988119__46__1

3. Isocitrate lyase (ICL), EC 4.1.3.1
   Isocitrate -> Glyoxylate + Succinate  (cytoplasm)
   Genes: G_MCH1987312__46__1

4. Malate synthase (MALS), EC 2.3.3.9
   Acetyl-CoA + Glyoxylate + H2O -> H+ + L-Malate + Coenzyme A  (cytoplasm)
   Genes: G_MCH1985911__46__1

5. Malic enzyme (NAD) (ME1), EC 1.1.1.38, 1.1.1.39
   Nicotinamide adenine dinucleotide + L-Malate -> Pyruvate + Nicotinamide adenine dinucleotide - reduced + CO2  (cytoplasm)
   Genes: G_MCH1990113__46__1 or G_MCH1986228__46__1

6. Malic enzyme (NADP) (ME2), EC 1.1.1.40
   L-Malate + Nicotinamide adenine dinucleotide phosphate -> Nicotinamide adenine dinucleotide phosphate - reduced + Pyruvate + CO2  (cytoplasm)
   Genes: G_MCH1990103__46__1 or G_MCH1987705__46__1 or G_MCH1988559__46__1

7. Phosphoenolpyruvate carboxykinase (PPCK), EC 4.1.1.49
   ATP + Oxaloacetate -> Phosphoenolpyruvate + ADP + CO2  (cytoplasm)
   Genes: G_MCH1989223__46__1

8. Phosphoenolpyruvate carboxylase (PPC), EC 4.1.1.31
   Phosphoenolpyruvate + H2O + CO2 -> H+ + Phosphate + Oxaloacetate  (cytoplasm)
   Genes: G_MCH1990523__46__1